Rickettsia_prowazekii_str._Madrid_E_SEED_model (dengxiao01/model_contorl): genome-scale metabolic model of Rickettsia prowazekii str. Madrid E
File seed_Seed272947_1.COBRA-sbml3.xml in the GitHub repository dengxiao01/model_contorl.
Description: Rickettsia_prowazekii_str._Madrid_E_SEED_model
Processed Date: 2022/02/09
Organism: Rickettsia prowazekii (strain Madrid E) (Strain: Madrid E)
Lineage: Bacteria, Proteobacteria, Alphaproteobacteria, Rickettsiales, Rickettsiaceae, Rickettsieae, Rickettsia, typhus group

The model has 574 reactions, 612 metabolites and 174 genes. Metabolites by compartment: cytoplasm 573, extracellular region 39.
The model file names no subsystems; reactions are grouped by the subsystem or pathway that their identifiers have in BiGG, VMH, KEGG or MetaCyc, so a group may be only a fragment of its pathway.

Subsystems (reactions, genes):
- Reactions with no subsystem: 199, 28
- Fatty acid biosynthesis: 30, 6
- Transport: 22, 6
- Nucleotide Salvage Pathway: 20, 9
- Transport, extracellular: 19, 0
- Cofactor and Prosthetic Group Biosynthesis: 18, 17
- Lipopolysaccharide biosynthesis: 14, 7
- Cell Envelope Biosynthesis: 12, 6
- Threonine and Lysine Metabolism: 11, 7
- Transport, Mitochondrial: 8, 1
- Purine metabolism: 8, 5
- Lipopolysaccharide Biosynthesis / Recycling: 7, 2
- Oxidative Phosphorylation: 7, 18
- Pentose phosphate pathway: 7, 1
- Transport, Outer Membrane Porin: 6, 0
- Citric Acid Cycle: 6, 8
- Pyrimidine metabolism: 6, 7
- Amino Acid Metabolism: 6, 2
- Pyruvate metabolism: 5, 4
- Peptidoglycan biosynthesis: 5, 2
- Glycolysis / Gluconeogenesis: 5, 3
- Exchange and demand reactions: 4, 0
- Porphyrin and chlorophyll metabolism: 4, 4
- Valine, leucine and isoleucine degradation: 4, 1
- Sterol Biosynthesis: 4, 0
- Membrane Lipid Metabolism: 4, 1
- Folate Metabolism: 4, 1
- Intracellular demand: 3, 0
- Transport, Inner Membrane: 3, 0
- Valine, leucine, and isoleucine metabolism: 3, 1
- Arginine and proline metabolism: 3, 1
- Citrate cycle (TCA cycle): 3, 2
- TETRAHYDROBIOPTERIN METABOLISM: 3, 1
- Lysine biosynthesis: 3, 2
- Folate biosynthesis: 3, 2
- Methionine Metabolism: 3, 2
- Alternate Carbon Metabolism: 3, 3
- Transport, mitochondria: 3, 0
- Glycerophospholipid metabolism: 3, 3
- Alanine and Aspartate Metabolism: 3, 1
- Transport, chloroplast: 2, 1
- Nitrogen metabolism: 2, 3
- Intracellular source/sink: 2, 0
- Energy Production and Conversion: 2, 1
- Vitamin B6 metabolism: 2, 0
- Glycine, serine and threonine metabolism: 2, 2
- Cholesterol metabolism: 2, 1
- One carbon pool by folate: 2, 1
- Amino sugar and nucleotide sugar metabolism: 2, 1
- Ubiquinone and other terpenoid-quinone biosynthesis: 2, 2
- TCA cycle: 2, 1
- Glycine and Serine Metabolism: 2, 1
- Purine and Pyrimidine Biosynthesis: 2, 2
- Propanoate metabolism: 2, 2
- Inositol phosphate metabolism: 2, 1
- Nucleotide Metabolism: 2, 2
- Valine, leucine and isoleucine degradation;Valine, leucine and isoleucine biosynthesis: 2, 1
- Cysteine Metabolism: 2, 2
- Riboflavin metabolism: 2, 0
- Glutamate metabolism;Nitrogen metabolism: 1, 1
- Amino acids and related molecules: 1, 0
- Transport, Peroxisomal: 1, 0
- Biosynthesis of steroids: 1, 1
- Carbon fixation;Pyruvate metabolism: 1, 1
- Oxidoreduction of electron transfer metabolites: 1, 16
- Nucleotides and nucleic acids: 1, 1
- Glycolysis/Gluconeogensis/Butanoate metabolism: 1, 2
- Central Metabolism: 1, 1
- Transport, Endoplasmic Reticular: 1, 0
- Valine, leucine and isoleucine biosynthesis: 1, 1
- Nucleotides: 1, 1
- Inorganic Ion Transport and Metabolism: 1, 0
- Calvin cycle/Pentose phosphate pathway: 1, 0
- superpathway of phospholipid biosynthesis I (bacteria): 1, 0
- Streptomycin biosynthesis: 1, 0
- Purine catabolism: 1, 0
- Glutamate metabolism;Nitrogen metabolism;Arginine and proline metabolism: 1, 1
- ophiobolin F biosynthesis: 1, 1
- Transport, Lysosomal: 1, 0
- PHB byosynthesis: 1, 1
- D-Glutamine and D-glutamate metabolism: 1, 1
- Heme synthesis: 1, 1
- Tropane, piperidine and pyridine alkaloid biosynthesis: 1, 0
- Fatty acid biosynthesis, mitochondria: 1, 1
- Pentose and glucuronate interconversions: 1, 0
- Phenylalanine metabolism: 1, 0
- enterobacterial common antigen biosynthesis: 1, 1
- Pantothenate and CoA biosynthesis: 1, 1
- Biomass and maintenance functions: 1, 0
- Phylloquinone biosynthesis: 1, 1
- Proline Metabolism: 1, 0
- Lipid A-core biosynthesis (E. coli K-12): 1, 0
- Translation: 1, 5
- TCA cycle;CO2 fixation: 1, 2
- Ubiquinone Biosynthesis: 1, 1
- Aminosugar metabolism: 1, 1
- Tryptophan metabolism: 1, 1
- Fatty Acid Metabolism: 1, 1
- Fatty acid oxidation: 1, 1
- Biotin metabolism: 1, 1
- Biosynthesis of steroids: Terpenoid backbone synthesis: 1, 1
- N-Glycan biosynthesis: 1, 1
- Anaplerotic Reactions: 1, 0
- superoxide radicals degradation: 1, 1
- Alanine and aspartate metabolism;Glycine, serine and threonine metabolism: 1, 1
- Carbon fixation pathways in prokaryotes: 1, 4
- Terpenoid backbone biosynthesis: 1, 1
- Nicotinate and nicotinamide metabolism: 1, 0
- Lysine metabolism: 1, 0
- Alternate Carbon and Nitrogen source, Nucleotide Metabolism: 1, 0
- Redox Metabolism: 1, 3